One subsystem of Model Exported from COBRA Toolbox (Rimmi-K/chkn26), a genome-scale metabolic model of an organism or community that the file does not name: 3 reactions and 3 genes.
The model file names no subsystems; reactions are grouped by the subsystem or pathway that their identifiers have in BiGG, VMH, KEGG or MetaCyc, so a group may be only a fragment of its pathway.

1. glycerate kinase, EC 2.7.1.165
   ATP + D-glycerate → D-Glycerate 2-phosphate + ADP + H+  (cytosol)
   Genes: G_427577 [GLYCTK]

2. phosphoglycerate dehydrogenase, EC 1.1.1.95
   3-Phospho-D-glycerate + NAD+ → 3-phosphonatooxypyruvate(3-) + H+ + NADH  (cytosol)
   Genes: G_424381 [PHGDH]
   Evidence: PMID 10713460

3. phosphoserine transaminase, EC 2.6.1.52
   3-phosphonatooxypyruvate(3-) + L-glutamate(1-) → 2-Oxoglutarate + O-Phospho-L-serine  (cytosol)
   Genes: G_427263 [PSAT1]

Genes: G_427577, G_427263, G_424381

Subsystem: Glycine and Serine Metabolism